KBase model GCF_001558255.1: Inorganic Ion Transport and Metabolism
Organism: Grimontia hollisae
7 reactions and 16 genes.
The model file names no subsystems; reactions are grouped by the subsystem or pathway that their identifiers have in BiGG, VMH, KEGG or MetaCyc, so a group may be only a fragment of its pathway.

reaction | equation | compartment | EC | gene rule | PMID
Cadmium-translocating P-type ATPase | H2O [cytosol] + ATP [cytosol] + Cd2+ [cytosol] => ADP [cytosol] + Phosphate [cytosol] + H+ [cytosol] + Cd2+ [extracellular space] | several | 3.6.3.3, 3.6.3.46, 3.A.3.-.- | AL542_RS18160 and AL542_RS13590 | -
iron (II) transport via ABC system | H2O [cytosol] + ATP [cytosol] + Fe2+ [extracellular space] => ADP [cytosol] + Phosphate [cytosol] + H+ [cytosol] + Fe2+ [cytosol] | several | - | AL542_RS04405 | -
phosphate-transporting ATPase | H2O [cytosol] + ATP [cytosol] + Phosphate [extracellular space] <=> ADP [cytosol] + 2 Phosphate [cytosol] + H+ [cytosol] | several | 3.6.3.27, 3.A.1.7.-, 7.3.2.1 | AL542_RS04080 and AL542_RS06420 and AL542_RS04065 and purR [AL542_RS17980] and torA [AL542_RS17970] and AL542_RS06415 and AL542_RS06425 and torD [AL542_RS17975] and AL542_RS06445 | -
zinc transport via ABC system | H2O [cytosol] + ATP [cytosol] + Zn2+ [extracellular space] => ADP [cytosol] + Phosphate [cytosol] + Zn2+ [cytosol] + H+ [cytosol] | several | 3.A.1.15.-, 7.2.2.s | rnd [AL542_RS04425] and fadD [AL542_RS04430] and AL542_RS04435 | -
sulfate-transporting ATPase | H2O [cytosol] + ATP [cytosol] + Sulfate [extracellular space] => ADP [cytosol] + Phosphate [cytosol] + Sulfate [cytosol] + H+ [cytosol] | several | 3.6.3.25 | AL542_RS05640 | -
ATP phosphohydrolase (ferric-ion-transporting) | H2O [cytosol] + ATP [cytosol] + fe3 [extracellular space] => ADP [cytosol] + Phosphate [cytosol] + H+ [cytosol] + fe3 [cytosol] | several | 3.6.3.30, 7.2.2.e | - | -
Mercury (Hg+2) ABC transporter | H2O [cytosol] + ATP [cytosol] + Hg2+ [cytosol] => ADP [cytosol] + Phosphate [cytosol] + H+ [cytosol] + Hg2+ [extracellular space] | several | - | AL542_RS18160 and AL542_RS13590 | -